A KEGG organism pathway
Organism: Paenibacillus mucilaginosus 3016 (Prokaryotes > Bacteria > Bacilli > Paenibacillus)
The steps and any description are KEGG's general ones. This genome's genes are matched to them by orthology.

Reaction sequence 1:
1) Acetyl-[acyl-carrier protein] + Malonyl-[acyl-carrier protein] => Acetoacetyl-[acp]. Acetyl-[acyl-carrier protein] + Malonyl-[acyl-carrier protein] <=> Acetoacetyl-[acp] + CO2 + Acyl-carrier protein (R04355, EC 2.3.1.179). Catalysed by 3-oxoacyl-[acyl-carrier-protein] synthase II: PM3016_3895, PM3016_3896, PM3016_4559, PM3016_5199.
2) Acetoacetyl-[acp] <=> (3R)-3-Hydroxybutanoyl-[acyl-carrier protein]. (3R)-3-Hydroxybutanoyl-[acyl-carrier protein] + NADP+ <=> Acetoacetyl-[acp] + NADPH + H+ (R04533, EC 1.1.1.100). Catalysed by 3-oxoacyl-[acyl-carrier protein] reductase: PM3016_1126, PM3016_1209, PM3016_1296, PM3016_1415, PM3016_1677, PM3016_3898, PM3016_4063, PM3016_4184, PM3016_5089, PM3016_5201, PM3016_5878, PM3016_6429.
3) (3R)-3-Hydroxybutanoyl-[acyl-carrier protein] <=> But-2-enoyl-[acyl-carrier protein]. (3R)-3-Hydroxybutanoyl-[acyl-carrier protein] <=> But-2-enoyl-[acyl-carrier protein] + H2O (R04428, EC 4.2.1.59). Catalysed by 3-hydroxyacyl-[acyl-carrier-protein] dehydratase: PM3016_3908, PM3016_77.
4) But-2-enoyl-[acyl-carrier protein] <=> Butyryl-[acp]. Butyryl-[acp] + NAD+ <=> But-2-enoyl-[acyl-carrier protein] + NADH + H+ (R04429, EC 1.3.1.9). Catalysed by enoyl-[acyl-carrier protein] reductase I: PM3016_496. Alternatively: Butyryl-[acp] + NADP+ <=> But-2-enoyl-[acyl-carrier protein] + NADPH + H+ (R04430, EC 1.3.1.10). Catalysed by enoyl-[acyl-carrier protein] reductase I: PM3016_496.
5) Butyryl-[acp] + Malonyl-[acyl-carrier protein] => 3-Oxohexanoyl-[acp]. Butyryl-[acp] + Malonyl-[acyl-carrier protein] <=> 3-Oxohexanoyl-[acp] + CO2 + Acyl-carrier protein (R04952, EC 2.3.1.179). Catalysed by 3-oxoacyl-[acyl-carrier-protein] synthase II: PM3016_3895, PM3016_3896, PM3016_4559, PM3016_5199.
6) 3-Oxohexanoyl-[acp] <=> (3R)-3-Hydroxyhexanoyl-[acyl-carrier protein]. (3R)-3-Hydroxyhexanoyl-[acyl-carrier protein] + NADP+ <=> 3-Oxohexanoyl-[acp] + NADPH + H+ (R04953, EC 1.1.1.100). Catalysed by 3-oxoacyl-[acyl-carrier protein] reductase: PM3016_1126, PM3016_1209, PM3016_1296, PM3016_1415, PM3016_1677, PM3016_3898, PM3016_4063, PM3016_4184, PM3016_5089, PM3016_5201, PM3016_5878, PM3016_6429.
7) (3R)-3-Hydroxyhexanoyl-[acyl-carrier protein] <=> trans-Hex-2-enoyl-[acp]. (3R)-3-Hydroxyhexanoyl-[acyl-carrier protein] <=> trans-Hex-2-enoyl-[acp] + H2O (R04954, EC 4.2.1.59). Catalysed by 3-hydroxyacyl-[acyl-carrier-protein] dehydratase: PM3016_3908, PM3016_77.
8) trans-Hex-2-enoyl-[acp] <=> Hexanoyl-[acp]. Hexanoyl-[acp] + NAD+ <=> trans-Hex-2-enoyl-[acp] + NADH + H+ (R04955, EC 1.3.1.9). Catalysed by enoyl-[acyl-carrier protein] reductase I: PM3016_496. Alternatively: Hexanoyl-[acp] + NADP+ <=> trans-Hex-2-enoyl-[acp] + NADPH + H+ (R04956, EC 1.3.1.10). Catalysed by enoyl-[acyl-carrier protein] reductase I: PM3016_496.
9) Hexanoyl-[acp] + Malonyl-[acyl-carrier protein] => 3-Oxooctanoyl-[acp]. Hexanoyl-[acp] + Malonyl-[acyl-carrier protein] <=> 3-Oxooctanoyl-[acp] + CO2 + Acyl-carrier protein (R04957, EC 2.3.1.179). Catalysed by 3-oxoacyl-[acyl-carrier-protein] synthase II: PM3016_3895, PM3016_3896, PM3016_4559, PM3016_5199.
10) 3-Oxooctanoyl-[acp] <=> (3R)-3-Hydroxyoctanoyl-[acyl-carrier protein]. (3R)-3-Hydroxyoctanoyl-[acyl-carrier protein] + NADP+ <=> 3-Oxooctanoyl-[acp] + NADPH + H+ (R04536, EC 1.1.1.100). Catalysed by 3-oxoacyl-[acyl-carrier protein] reductase: PM3016_1126, PM3016_1209, PM3016_1296, PM3016_1415, PM3016_1677, PM3016_3898, PM3016_4063, PM3016_4184, PM3016_5089, PM3016_5201, PM3016_5878, PM3016_6429.
11) (3R)-3-Hydroxyoctanoyl-[acyl-carrier protein] <=> trans-Oct-2-enoyl-[acp]. (3R)-3-Hydroxyoctanoyl-[acyl-carrier protein] <=> trans-Oct-2-enoyl-[acp] + H2O (R04537, EC 4.2.1.59). Catalysed by 3-hydroxyacyl-[acyl-carrier-protein] dehydratase: PM3016_3908, PM3016_77.
12) trans-Oct-2-enoyl-[acp] <=> Octanoyl-[acp]. Octanoyl-[acp] + NAD+ <=> trans-Oct-2-enoyl-[acp] + NADH + H+ (R04958, EC 1.3.1.9). Catalysed by enoyl-[acyl-carrier protein] reductase I: PM3016_496. Alternatively: Octanoyl-[acp] + NADP+ <=> trans-Oct-2-enoyl-[acp] + NADPH + H+ (R04959, EC 1.3.1.10). Catalysed by enoyl-[acyl-carrier protein] reductase I: PM3016_496.
13) Octanoyl-[acp] + Malonyl-[acyl-carrier protein] => 3-Oxodecanoyl-[acp]. Octanoyl-[acp] + Malonyl-[acyl-carrier protein] <=> 3-Oxodecanoyl-[acp] + CO2 + Acyl-carrier protein (R04960, EC 2.3.1.179). Catalysed by 3-oxoacyl-[acyl-carrier-protein] synthase II: PM3016_3895, PM3016_3896, PM3016_4559, PM3016_5199.
14) 3-Oxodecanoyl-[acp] <=> (3R)-3-Hydroxydecanoyl-[acyl-carrier protein]. (3R)-3-Hydroxydecanoyl-[acyl-carrier protein] + NADP+ <=> 3-Oxodecanoyl-[acp] + NADPH (R04534, EC 1.1.1.100). Catalysed by 3-oxoacyl-[acyl-carrier protein] reductase: PM3016_1126, PM3016_1209, PM3016_1296, PM3016_1415, PM3016_1677, PM3016_3898, PM3016_4063, PM3016_4184, PM3016_5089, PM3016_5201, PM3016_5878, PM3016_6429.
15) (3R)-3-Hydroxydecanoyl-[acyl-carrier protein] <=> trans-Dec-2-enoyl-[acp]. (3R)-3-Hydroxydecanoyl-[acyl-carrier protein] <=> trans-Dec-2-enoyl-[acp] + H2O (R04535, EC 4.2.1.59). Catalysed by 3-hydroxyacyl-[acyl-carrier-protein] dehydratase: PM3016_3908, PM3016_77.
16) trans-Dec-2-enoyl-[acp] <=> Decanoyl-[acp]. Decanoyl-[acp] + NAD+ <=> trans-Dec-2-enoyl-[acp] + NADH + H+ (R04961, EC 1.3.1.9). Catalysed by enoyl-[acyl-carrier protein] reductase I: PM3016_496. Alternatively: Decanoyl-[acp] + NADP+ <=> trans-Dec-2-enoyl-[acp] + NADPH + H+ (R04962, EC 1.3.1.10). Catalysed by enoyl-[acyl-carrier protein] reductase I: PM3016_496.
17) Decanoyl-[acp] + Malonyl-[acyl-carrier protein] => 3-Oxododecanoyl-[acp]. Decanoyl-[acp] + Malonyl-[acyl-carrier protein] <=> 3-Oxododecanoyl-[acp] + CO2 + Acyl-carrier protein (R04963, EC 2.3.1.179). Catalysed by 3-oxoacyl-[acyl-carrier-protein] synthase II: PM3016_3895, PM3016_3896, PM3016_4559, PM3016_5199.
18) 3-Oxododecanoyl-[acp] <=> (3R)-3-Hydroxydodecanoyl-[acyl-carrier protein]. (3R)-3-Hydroxydodecanoyl-[acyl-carrier protein] + NADP+ <=> 3-Oxododecanoyl-[acp] + NADPH + H+ (R04964, EC 1.1.1.100). Catalysed by 3-oxoacyl-[acyl-carrier protein] reductase: PM3016_1126, PM3016_1209, PM3016_1296, PM3016_1415, PM3016_1677, PM3016_3898, PM3016_4063, PM3016_4184, PM3016_5089, PM3016_5201, PM3016_5878, PM3016_6429.
19) (3R)-3-Hydroxydodecanoyl-[acyl-carrier protein] <=> trans-Dodec-2-enoyl-[acp]. (3R)-3-Hydroxydodecanoyl-[acyl-carrier protein] <=> trans-Dodec-2-enoyl-[acp] + H2O (R04965, EC 4.2.1.59). Catalysed by 3-hydroxyacyl-[acyl-carrier-protein] dehydratase: PM3016_3908, PM3016_77.
20) trans-Dodec-2-enoyl-[acp] <=> Dodecanoyl-[acyl-carrier protein]. Dodecanoyl-[acyl-carrier protein] + NAD+ <=> trans-Dodec-2-enoyl-[acp] + NADH + H+ (R04724, EC 1.3.1.9). Catalysed by enoyl-[acyl-carrier protein] reductase I: PM3016_496. Alternatively: Dodecanoyl-[acyl-carrier protein] + NADP+ <=> trans-Dodec-2-enoyl-[acp] + NADPH + H+ (R04725, EC 1.3.1.10). Catalysed by enoyl-[acyl-carrier protein] reductase I: PM3016_496.
21) Dodecanoyl-[acyl-carrier protein] + Malonyl-[acyl-carrier protein] => 3-Oxotetradecanoyl-[acp]. Dodecanoyl-[acyl-carrier protein] + Malonyl-[acyl-carrier protein] <=> 3-Oxotetradecanoyl-[acp] + CO2 + Acyl-carrier protein (R04726, EC 2.3.1.179). Catalysed by 3-oxoacyl-[acyl-carrier-protein] synthase II: PM3016_3895, PM3016_3896, PM3016_4559, PM3016_5199.
22) 3-Oxotetradecanoyl-[acp] <=> (3R)-3-Hydroxytetradecanoyl-[acyl-carrier protein]. (3R)-3-Hydroxytetradecanoyl-[acyl-carrier protein] + NADP+ <=> 3-Oxotetradecanoyl-[acp] + NADPH + H+ (R04566, EC 1.1.1.100). Catalysed by 3-oxoacyl-[acyl-carrier protein] reductase: PM3016_1126, PM3016_1209, PM3016_1296, PM3016_1415, PM3016_1677, PM3016_3898, PM3016_4063, PM3016_4184, PM3016_5089, PM3016_5201, PM3016_5878, PM3016_6429.
23) (3R)-3-Hydroxytetradecanoyl-[acyl-carrier protein] <=> trans-Tetradec-2-enoyl-[acp]. (3R)-3-Hydroxytetradecanoyl-[acyl-carrier protein] <=> trans-Tetradec-2-enoyl-[acp] + H2O (R04568, EC 4.2.1.59). Catalysed by 3-hydroxyacyl-[acyl-carrier-protein] dehydratase: PM3016_3908, PM3016_77.
24) trans-Tetradec-2-enoyl-[acp] <=> Tetradecanoyl-[acp]. Tetradecanoyl-[acp] + NAD+ <=> trans-Tetradec-2-enoyl-[acp] + NADH + H+ (R04966, EC 1.3.1.9). Catalysed by enoyl-[acyl-carrier protein] reductase I: PM3016_496. Alternatively: Tetradecanoyl-[acp] + NADP+ <=> trans-Tetradec-2-enoyl-[acp] + NADPH + H+ (R04967, EC 1.3.1.10). Catalysed by enoyl-[acyl-carrier protein] reductase I: PM3016_496.
25) Tetradecanoyl-[acp] + Malonyl-[acyl-carrier protein] => 3-Oxohexadecanoyl-[acp]. Tetradecanoyl-[acp] + Malonyl-[acyl-carrier protein] <=> 3-Oxohexadecanoyl-[acp] + CO2 + Acyl-carrier protein (R04968, EC 2.3.1.179). Catalysed by 3-oxoacyl-[acyl-carrier-protein] synthase II: PM3016_3895, PM3016_3896, PM3016_4559, PM3016_5199.
26) 3-Oxohexadecanoyl-[acp] <=> (3R)-3-Hydroxypalmitoyl-[acyl-carrier protein]. (3R)-3-Hydroxypalmitoyl-[acyl-carrier protein] + NADP+ <=> 3-Oxohexadecanoyl-[acp] + NADPH + H+ (R04543, EC 1.1.1.100). Catalysed by 3-oxoacyl-[acyl-carrier protein] reductase: PM3016_1126, PM3016_1209, PM3016_1296, PM3016_1415, PM3016_1677, PM3016_3898, PM3016_4063, PM3016_4184, PM3016_5089, PM3016_5201, PM3016_5878, PM3016_6429.
27) (3R)-3-Hydroxypalmitoyl-[acyl-carrier protein] <=> trans-Hexadec-2-enoyl-[acp]. (3R)-3-Hydroxypalmitoyl-[acyl-carrier protein] <=> trans-Hexadec-2-enoyl-[acp] + H2O (R04544, EC 4.2.1.59). Catalysed by 3-hydroxyacyl-[acyl-carrier-protein] dehydratase: PM3016_3908, PM3016_77.
28) trans-Hexadec-2-enoyl-[acp] <=> Hexadecanoyl-[acp]. Hexadecanoyl-[acp] + NAD+ <=> trans-Hexadec-2-enoyl-[acp] + NADH + H+ (R04969, EC 1.3.1.9). Catalysed by enoyl-[acyl-carrier protein] reductase I: PM3016_496. Alternatively: Hexadecanoyl-[acp] + NADP+ <=> trans-Hexadec-2-enoyl-[acp] + NADPH + H+ (R04970, EC 1.3.1.10). Catalysed by enoyl-[acyl-carrier protein] reductase I: PM3016_496.

Reaction sequence 2 (genes listed for only part of it):
1) Acetyl-CoA <=> Malonyl-CoA. ATP + Acetyl-CoA + HCO3- <=> ADP + Orthophosphate + Malonyl-CoA (R00742, EC 6.4.1.2). Catalysed by acetyl-CoA carboxylase, biotin carboxylase subunit: PM3016_2915; acetyl-CoA carboxylase carboxyl transferase subunit alpha: PM3016_1594; acetyl-CoA carboxylase carboxyl transferase subunit beta: PM3016_1593; acetyl-CoA carboxylase biotin carboxyl carrier protein: PM3016_2914.
2) Malonyl-CoA => Malonyl-[acyl-carrier protein]. Malonyl-CoA + Acyl-carrier protein <=> CoA + Malonyl-[acyl-carrier protein] (R01626, EC 2.3.1.39). Catalysed by [acyl-carrier-protein] S-malonyltransferase: PM3016_5202.
3) From the substrate of step 1: Acetyl-CoA => Acetyl-[acyl-carrier protein]. Reaction R01624. No gene is listed for this step.
4) Acetyl-[acyl-carrier protein] + Malonyl-[acyl-carrier protein] => Acetoacetyl-[acp]. Reaction R04355 (PM3016_3895, PM3016_3896, PM3016_4559, PM3016_5199), as in step 1 of reaction sequence 1.
- Alternative to steps 3-4: Acetyl-CoA + Malonyl-[acyl-carrier protein] => Acetoacetyl-[acp]. Acetyl-CoA + Malonyl-[acyl-carrier protein] <=> Acetoacetyl-[acp] + CoA + CO2 (R10707, EC 2.3.1.180). Catalysed by 3-oxoacyl-[acyl-carrier-protein] synthase III: PM3016_5203, PM3016_6134.

Further reactions:
- Hexadecanoic acid => Palmitoyl-CoA. ATP + Hexadecanoic acid + CoA <=> AMP + Palmitoyl-CoA + Diphosphate (R01280, EC 6.2.1.3). Catalysed by long-chain-fatty-acid---CoA ligase: PM3016_5689, PM3016_5947.
- Acyl-[acyl-carrier protein] + Malonyl-[acyl-carrier protein] => 3-Oxoacyl-[acyl-carrier protein]. Acyl-[acyl-carrier protein] + Malonyl-[acyl-carrier protein] <=> 3-Oxoacyl-[acyl-carrier protein] + CO2 + Acyl-carrier protein (R02768, EC 2.3.1.179). Catalysed by 3-oxoacyl-[acyl-carrier-protein] synthase II: PM3016_3895, PM3016_3896, PM3016_4559, PM3016_5199.
- 3-Oxoacyl-[acyl-carrier protein] <=> (3R)-3-Hydroxyacyl-[acyl-carrier protein]. (3R)-3-Hydroxyacyl-[acyl-carrier protein] + NADP+ <=> 3-Oxoacyl-[acyl-carrier protein] + NADPH + H+ (R02767, EC 1.1.1.100). Catalysed by 3-oxoacyl-[acyl-carrier protein] reductase: PM3016_1126, PM3016_1209, PM3016_1296, PM3016_1415, PM3016_1677, PM3016_3898, PM3016_4063, PM3016_4184, PM3016_5089, PM3016_5201, PM3016_5878, PM3016_6429.
- (3R)-3-Hydroxyacyl-[acyl-carrier protein] <=> trans-2,3-Dehydroacyl-[acyl-carrier protein]. (3R)-3-Hydroxyacyl-[acyl-carrier protein] <=> trans-2,3-Dehydroacyl-[acyl-carrier protein] + H2O (R10208, EC 4.2.1.59). Catalysed by 3-hydroxyacyl-[acyl-carrier-protein] dehydratase: PM3016_3908, PM3016_77.
- trans-2,3-Dehydroacyl-[acyl-carrier protein] <=> Acyl-[acyl-carrier protein]. Acyl-[acyl-carrier protein] + NAD+ <=> trans-2,3-Dehydroacyl-[acyl-carrier protein] + NADH + H+ (R01403, EC 1.3.1.9). Catalysed by enoyl-[acyl-carrier protein] reductase I: PM3016_496.
- trans-2,3-Dehydroacyl-[acyl-carrier protein] <=> Acyl-[acyl-carrier protein]. Acyl-[acyl-carrier protein] + NADP+ <=> trans-2,3-Dehydroacyl-[acyl-carrier protein] + NADPH + H+ (R01404, EC 1.3.1.10). Catalysed by enoyl-[acyl-carrier protein] reductase I: PM3016_496.
- Hexadecanoyl-[acp] + Malonyl-[acyl-carrier protein] => 3-Oxostearoyl-[acp]. Hexadecanoyl-[acp] + Malonyl-[acyl-carrier protein] <=> 3-Oxostearoyl-[acp] + Acyl-carrier protein + CO2 (R07762, EC 2.3.1.179). Catalysed by 3-oxoacyl-[acyl-carrier-protein] synthase II: PM3016_3895, PM3016_3896, PM3016_4559, PM3016_5199.
- 3-Oxostearoyl-[acp] <=> (3R)-3-Hydroxyoctadecanoyl-[acyl-carrier protein]. 3-Oxostearoyl-[acp] + NADPH + H+ <=> (3R)-3-Hydroxyoctadecanoyl-[acyl-carrier protein] + NADP+ (R07763, EC 1.1.1.100). Catalysed by 3-oxoacyl-[acyl-carrier protein] reductase: PM3016_1126, PM3016_1209, PM3016_1296, PM3016_1415, PM3016_1677, PM3016_3898, PM3016_4063, PM3016_4184, PM3016_5089, PM3016_5201, PM3016_5878, PM3016_6429.
- (3R)-3-Hydroxyoctadecanoyl-[acyl-carrier protein] <=> (2E)-Octadecenoyl-[acp]. (3R)-3-Hydroxyoctadecanoyl-[acyl-carrier protein] <=> (2E)-Octadecenoyl-[acp] + H2O (R07764, EC 2.3.1.-, 4.2.1.-). Catalysed by 3-hydroxyacyl-[acyl-carrier-protein] dehydratase: PM3016_3908, PM3016_77.
- (2E)-Octadecenoyl-[acp] <=> Octadecanoyl-[acyl-carrier protein]. (2E)-Octadecenoyl-[acp] + NADH + H+ <=> Octadecanoyl-[acyl-carrier protein] + NAD+ (R07765, EC 1.3.1.9). Catalysed by enoyl-[acyl-carrier protein] reductase I: PM3016_496.
- Octadecanoyl-[acyl-carrier protein] => Oleoyl-[acyl-carrier protein]. Octadecanoyl-[acyl-carrier protein] + 2 Reduced ferredoxin + Oxygen + 2 H+ <=> Oleoyl-[acyl-carrier protein] + 2 Oxidized ferredoxin + 2 H2O (R03370, EC 1.14.19.2). Catalysed by acyl-[acyl-carrier protein] desaturase: PM3016_254.
- Hexadecanoyl-[acp] => Hexadecenoyl-[acyl-carrier protein]. Hexadecanoyl-[acp] + 2 Reduced ferredoxin + Oxygen + 2 H+ <=> Hexadecenoyl-[acyl-carrier protein] + 2 Oxidized ferredoxin + 2 H2O (R08161, EC 1.14.19.2). Catalysed by acyl-[acyl-carrier protein] desaturase: PM3016_254.
- Long-chain fatty acid => Long-chain acyl-CoA. ATP + Long-chain fatty acid + CoA <=> AMP + Diphosphate + Long-chain acyl-CoA (R00390, EC 6.2.1.3). Catalysed by long-chain-fatty-acid---CoA ligase: PM3016_5689, PM3016_5947.

The pathway described above: Fatty acid biosynthesis - Paenibacillus mucilaginosus 3016
KEGG pathway pmq00061
Class: Metabolism > Lipid metabolism

Modules complete in this genome:
- beta-Oxidation, acyl-CoA synthesis (M00086)
- Fatty acid biosynthesis, initiation (M00082)
- Fatty acid biosynthesis, elongation (M00083)
